Others in Fusobacterium periodonticum 2_1_31
Subsystem of AGORA 1.03 Fusobacterium periodonticum 2_1_31, a genome-scale metabolic model of Fusobacterium periodonticum 2_1_31. It holds 3 reactions and 3 genes.

1. Malonate decarboxylase
   Malonate + proton => acetate + carbon dioxide  (cytosol)
   Genes: 469599.3.peg.1707

2. RE3351C
   5-Hydroxyisourate + Water <=> (R)-Allantoin + carbon dioxide  (cytosol)

3. Peptide-methionine thioredoxin-disulfide S-oxidoreductase
   Water + Peptide-L-methionine + Oxidized thioredoxin <=> Peptide-L-methionine (R)-S-oxide + Reduced thioredoxin  (cytosol)
   Genes: 469599.3.peg.1667 or 469599.3.peg.1739